Lactobacillus ruminis strain PEL65 (Tjmoutinho/Lactobacillus): Propanoate metabolism
Organism: Ligilactobacillus ruminis
7 reactions and 8 genes.
The model file names no subsystems; reactions are grouped by the subsystem or pathway that their identifiers have in BiGG, VMH, KEGG or MetaCyc, so a group may be only a fragment of its pathway.

- Pyruvate + D-methylmalonyl-CoA ⇌ Oxaloacetate + Propionyl-CoA in the cytosol. (S)-2-Methyl-3-oxopropanoyl-CoA:pyruvate carboxyltransferase (EC 2.1.3.1), encoded by 1623_._14_._peg_._1480.
- Pyruvate + Malonyl-CoA ⇌ Acetyl-CoA + Oxaloacetate in the cytosol. Malonyl-CoA:pyruvate carboxytransferase (EC 2.1.3.1), encoded by 1623_._14_._peg_._1480.
- CoA + 2-Oxobutyrate ⇌ Formate + Propionyl-CoA in the cytosol. propanoyl-CoA:formate C-propanoyltransferase (EC 2.3.1.-, 2.3.1.54), encoded by 1623_._14_._peg_._1129.
- Phosphate + Propionyl-CoA ⇌ CoA + Propionyl phosphate in the cytosol. propanoyl-CoA:phosphate propanoyltransferase (EC 2.3.1.-, 2.3.1.222, 2.3.1.8), encoded by 1623_._14_._peg_._960.
- ATP + Propionate ⇌ ADP + Propionyl phosphate in the cytosol. ATP:propanoate phosphotransferase (EC 2.7.2.1, 2.7.2.15), encoded by 1623_._14_._peg_._130 or 1623_._14_._peg_._1952.
- NADP + CoA + 3-Oxopropanoate ⇌ NADPH + H+ + Malonyl-CoA in the cytosol. 3-oxopropanoate:NADP+ oxidoreductase (CoA-malonylating) (EC 1.2.1.-, 1.2.1.18, 1.2.1.75), encoded by 1623_._14_._peg_._604.
- NAD + 2-Hydroxybutyrate ⇌ NADH + H+ + 2-Oxobutyrate in the cytosol. 2-Hydroxybutyrate:NAD+ oxidoreductase (EC 1.1.1.27), encoded by 1623_._14_._peg_._1061 or 1623_._14_._peg_._1798.

Genes: 1623_._14_._peg_._1480, 1623_._14_._peg_._1129, 1623_._14_._peg_._604, 1623_._14_._peg_._960, 1623_._14_._peg_._130, 1623_._14_._peg_._1952, 1623_._14_._peg_._1061, 1623_._14_._peg_._1798